Pantothenate and CoA biosynthesis in Corynebacterium sp. HMSC05H05
Subsystem of 1581119.0 (lanl/friendlyNets), a genome-scale metabolic model of Corynebacterium sp. HMSC05H05. It holds 11 reactions and 8 genes.
The model file names no subsystems; reactions are grouped by the subsystem or pathway that their identifiers have in BiGG, VMH, KEGG or MetaCyc, so a group may be only a fragment of its pathway.

- apo-ACP + CoA <-> Adenosine 3-5-bisphosphate + ACP in the cytosol. CoA:apo-[acyl-carrier-protein] pantetheinephosphotransferase (EC 2.7.8.-, 2.7.8.7), encoded by WP_070476009.1.
- PAN + ATP -> ADP + H+ + 4-phosphopantothenate in the cytosol. ATP:pantothenate 4'-phosphotransferase (EC 2.7.1.33), encoded by WP_070472612.1.
- CTP + L-Cysteine + 4-phosphopantothenate -> (R)-4'-Phosphopantothenoyl-L-cysteine + PPi + CMP + 2 H+ in the cytosol. (R)-4'-Phosphopantothenate:L-cysteine ligase (EC 6.3.2.5), encoded by WP_070474030.1.
- H+ + (R)-4'-Phosphopantothenoyl-L-cysteine -> CO2 + Phosphopantetheine in the cytosol. N-[(R)-4'-Phosphopantothenoyl]-L-cysteine carboxy-lyase (EC 4.1.1.36), encoded by WP_070474030.1.
- Phosphopantetheine + ATP -> PPi + Dephospho-CoA in the cytosol. ATP:pantetheine-4'-phosphate adenylyltransferase (EC 2.7.7.3), encoded by WP_070475583.1.
- Dephospho-CoA + ATP -> ADP + CoA + H+ in the cytosol. ATP:dephospho-CoA 3'-phosphotransferase (EC 2.7.1.24), encoded by WP_070473141.1.
- ATP + L-Cysteine + 4-phosphopantothenate -> PPi + AMP + 2 H+ + (R)-4'-Phosphopantothenoyl-L-cysteine in the cytosol. (R)-4'-Phosphopantothenate:L-cysteine ligase (EC 6.3.2.5, 6.3.2.51), encoded by WP_070474030.1.
- Pantetheine + ATP -> ADP + H+ + Phosphopantetheine in the cytosol. ATP:pantothenate 4'-phosphotransferase (EC 2.7.1.33, 2.7.1.34), encoded by WP_070472612.1.
- ALCTT + NADPH + H+ <-> NADP + 2,3-Dihydroxy-isovalerate in the cytosol. 2,3-Dihydroxy-3-methylbutanoate:NADP+ oxidoreductase (isomerizing) (EC 1.1.1.86), encoded by WP_070474888.1.
- 2,3-Dihydroxy-isovalerate -> 3-Methyl-2-oxobutanoate + H2O in the cytosol. 2,3-Dihydroxy-3-methylbutanoate hydro-lyase (EC 4.2.1.9), encoded by WP_070474884.1.
- H2O + 3-Methyl-2-oxobutanoate + 5-10-Methylenetetrahydrofolate <-> 2-Dehydropantoate + Tetrahydrofolate in the cytosol. 5,10-Methylenetetrahydrofolate:3-methyl-2-oxobutanoate hydroxymethyltransferase (EC 2.1.2.11), encoded by WP_070474918.1.

Genes: WP_070474030.1, WP_070474884.1, WP_070473141.1, WP_070475583.1, WP_070476009.1, WP_070472612.1, WP_070474918.1, WP_070474888.1